A KEGG organism pathway
Organism: Enterococcus faecalis V583 (Prokaryotes > Bacteria > Bacilli > Enterococcus)
Genes are placed on KEGG's reference pathway by orthology. The organism may not use every step.

[Reaction sequence 1]
1. Acetyl-[acyl-carrier protein] + Malonyl-[acyl-carrier protein] => Acetoacetyl-[acp]. Acetyl-[acyl-carrier protein] + Malonyl-[acyl-carrier protein] <=> Acetoacetyl-[acp] + CO2 + Acyl-carrier protein (R04355, EC 2.3.1.179). Catalysed by 3-oxoacyl-[acyl-carrier-protein] synthase II: fabF-1 (EF0283), fabF-2 (EF2880).
2. Acetoacetyl-[acp] <=> (3R)-3-Hydroxybutanoyl-[acyl-carrier protein]. (3R)-3-Hydroxybutanoyl-[acyl-carrier protein] + NADP+ <=> Acetoacetyl-[acp] + NADPH + H+ (R04533, EC 1.1.1.100). Catalysed by 3-oxoacyl-[acyl-carrier protein] reductase: EF1773, fabG (EF2881).
3. (3R)-3-Hydroxybutanoyl-[acyl-carrier protein] <=> But-2-enoyl-[acyl-carrier protein]. (3R)-3-Hydroxybutanoyl-[acyl-carrier protein] <=> But-2-enoyl-[acyl-carrier protein] + H2O (R04428, EC 4.2.1.59). Catalysed by 3-hydroxyacyl-[acyl-carrier-protein] dehydratase: fabZ-1 (EF0284), fabZ-2 (EF2878).
4. But-2-enoyl-[acyl-carrier protein] <=> Butyryl-[acp]. Butyryl-[acp] + NAD+ <=> But-2-enoyl-[acyl-carrier protein] + NADH + H+ (R04429, EC 1.3.1.9). Catalysed by enoyl-[acyl-carrier protein] reductase I: fabI (EF0282); enoyl-[acyl-carrier protein] reductase II: fabK (EF2883). Alternatively: Butyryl-[acp] + NADP+ <=> But-2-enoyl-[acyl-carrier protein] + NADPH + H+ (R04430, EC 1.3.1.10). Catalysed by enoyl-[acyl-carrier protein] reductase I: fabI.
5. Butyryl-[acp] + Malonyl-[acyl-carrier protein] => 3-Oxohexanoyl-[acp]. Butyryl-[acp] + Malonyl-[acyl-carrier protein] <=> 3-Oxohexanoyl-[acp] + CO2 + Acyl-carrier protein (R04952, EC 2.3.1.179). Catalysed by 3-oxoacyl-[acyl-carrier-protein] synthase II: fabF-1, fabF-2.
6. 3-Oxohexanoyl-[acp] <=> (3R)-3-Hydroxyhexanoyl-[acyl-carrier protein]. (3R)-3-Hydroxyhexanoyl-[acyl-carrier protein] + NADP+ <=> 3-Oxohexanoyl-[acp] + NADPH + H+ (R04953, EC 1.1.1.100). Catalysed by 3-oxoacyl-[acyl-carrier protein] reductase: EF1773, fabG.
7. (3R)-3-Hydroxyhexanoyl-[acyl-carrier protein] <=> trans-Hex-2-enoyl-[acp]. (3R)-3-Hydroxyhexanoyl-[acyl-carrier protein] <=> trans-Hex-2-enoyl-[acp] + H2O (R04954, EC 4.2.1.59). Catalysed by 3-hydroxyacyl-[acyl-carrier-protein] dehydratase: fabZ-1, fabZ-2.
8. trans-Hex-2-enoyl-[acp] <=> Hexanoyl-[acp]. Hexanoyl-[acp] + NAD+ <=> trans-Hex-2-enoyl-[acp] + NADH + H+ (R04955, EC 1.3.1.9). Catalysed by enoyl-[acyl-carrier protein] reductase I: fabI; enoyl-[acyl-carrier protein] reductase II: fabK. Alternatively: Hexanoyl-[acp] + NADP+ <=> trans-Hex-2-enoyl-[acp] + NADPH + H+ (R04956, EC 1.3.1.10). Catalysed by enoyl-[acyl-carrier protein] reductase I: fabI.
9. Hexanoyl-[acp] + Malonyl-[acyl-carrier protein] => 3-Oxooctanoyl-[acp]. Hexanoyl-[acp] + Malonyl-[acyl-carrier protein] <=> 3-Oxooctanoyl-[acp] + CO2 + Acyl-carrier protein (R04957, EC 2.3.1.179). Catalysed by 3-oxoacyl-[acyl-carrier-protein] synthase II: fabF-1, fabF-2.
10. 3-Oxooctanoyl-[acp] <=> (3R)-3-Hydroxyoctanoyl-[acyl-carrier protein]. (3R)-3-Hydroxyoctanoyl-[acyl-carrier protein] + NADP+ <=> 3-Oxooctanoyl-[acp] + NADPH + H+ (R04536, EC 1.1.1.100). Catalysed by 3-oxoacyl-[acyl-carrier protein] reductase: EF1773, fabG.
11. (3R)-3-Hydroxyoctanoyl-[acyl-carrier protein] <=> trans-Oct-2-enoyl-[acp]. (3R)-3-Hydroxyoctanoyl-[acyl-carrier protein] <=> trans-Oct-2-enoyl-[acp] + H2O (R04537, EC 4.2.1.59). Catalysed by 3-hydroxyacyl-[acyl-carrier-protein] dehydratase: fabZ-1, fabZ-2.
12. trans-Oct-2-enoyl-[acp] <=> Octanoyl-[acp]. Octanoyl-[acp] + NAD+ <=> trans-Oct-2-enoyl-[acp] + NADH + H+ (R04958, EC 1.3.1.9). Catalysed by enoyl-[acyl-carrier protein] reductase I: fabI; enoyl-[acyl-carrier protein] reductase II: fabK. Alternatively: Octanoyl-[acp] + NADP+ <=> trans-Oct-2-enoyl-[acp] + NADPH + H+ (R04959, EC 1.3.1.10). Catalysed by enoyl-[acyl-carrier protein] reductase I: fabI.
13. Octanoyl-[acp] + Malonyl-[acyl-carrier protein] => 3-Oxodecanoyl-[acp]. Octanoyl-[acp] + Malonyl-[acyl-carrier protein] <=> 3-Oxodecanoyl-[acp] + CO2 + Acyl-carrier protein (R04960, EC 2.3.1.179). Catalysed by 3-oxoacyl-[acyl-carrier-protein] synthase II: fabF-1, fabF-2.
14. 3-Oxodecanoyl-[acp] <=> (3R)-3-Hydroxydecanoyl-[acyl-carrier protein]. (3R)-3-Hydroxydecanoyl-[acyl-carrier protein] + NADP+ <=> 3-Oxodecanoyl-[acp] + NADPH (R04534, EC 1.1.1.100). Catalysed by 3-oxoacyl-[acyl-carrier protein] reductase: EF1773, fabG.
15. (3R)-3-Hydroxydecanoyl-[acyl-carrier protein] <=> trans-Dec-2-enoyl-[acp]. (3R)-3-Hydroxydecanoyl-[acyl-carrier protein] <=> trans-Dec-2-enoyl-[acp] + H2O (R04535, EC 4.2.1.59). Catalysed by 3-hydroxyacyl-[acyl-carrier-protein] dehydratase: fabZ-1, fabZ-2.
16. trans-Dec-2-enoyl-[acp] <=> Decanoyl-[acp]. Decanoyl-[acp] + NAD+ <=> trans-Dec-2-enoyl-[acp] + NADH + H+ (R04961, EC 1.3.1.9). Catalysed by enoyl-[acyl-carrier protein] reductase I: fabI; enoyl-[acyl-carrier protein] reductase II: fabK. Alternatively: Decanoyl-[acp] + NADP+ <=> trans-Dec-2-enoyl-[acp] + NADPH + H+ (R04962, EC 1.3.1.10). Catalysed by enoyl-[acyl-carrier protein] reductase I: fabI.
17. Decanoyl-[acp] + Malonyl-[acyl-carrier protein] => 3-Oxododecanoyl-[acp]. Decanoyl-[acp] + Malonyl-[acyl-carrier protein] <=> 3-Oxododecanoyl-[acp] + CO2 + Acyl-carrier protein (R04963, EC 2.3.1.179). Catalysed by 3-oxoacyl-[acyl-carrier-protein] synthase II: fabF-1, fabF-2.
18. 3-Oxododecanoyl-[acp] <=> (3R)-3-Hydroxydodecanoyl-[acyl-carrier protein]. (3R)-3-Hydroxydodecanoyl-[acyl-carrier protein] + NADP+ <=> 3-Oxododecanoyl-[acp] + NADPH + H+ (R04964, EC 1.1.1.100). Catalysed by 3-oxoacyl-[acyl-carrier protein] reductase: EF1773, fabG.
19. (3R)-3-Hydroxydodecanoyl-[acyl-carrier protein] <=> trans-Dodec-2-enoyl-[acp]. (3R)-3-Hydroxydodecanoyl-[acyl-carrier protein] <=> trans-Dodec-2-enoyl-[acp] + H2O (R04965, EC 4.2.1.59). Catalysed by 3-hydroxyacyl-[acyl-carrier-protein] dehydratase: fabZ-1, fabZ-2.
20. trans-Dodec-2-enoyl-[acp] <=> Dodecanoyl-[acyl-carrier protein]. Dodecanoyl-[acyl-carrier protein] + NAD+ <=> trans-Dodec-2-enoyl-[acp] + NADH + H+ (R04724, EC 1.3.1.9). Catalysed by enoyl-[acyl-carrier protein] reductase I: fabI; enoyl-[acyl-carrier protein] reductase II: fabK. Alternatively: Dodecanoyl-[acyl-carrier protein] + NADP+ <=> trans-Dodec-2-enoyl-[acp] + NADPH + H+ (R04725, EC 1.3.1.10). Catalysed by enoyl-[acyl-carrier protein] reductase I: fabI.
21. Dodecanoyl-[acyl-carrier protein] + Malonyl-[acyl-carrier protein] => 3-Oxotetradecanoyl-[acp]. Dodecanoyl-[acyl-carrier protein] + Malonyl-[acyl-carrier protein] <=> 3-Oxotetradecanoyl-[acp] + CO2 + Acyl-carrier protein (R04726, EC 2.3.1.179). Catalysed by 3-oxoacyl-[acyl-carrier-protein] synthase II: fabF-1, fabF-2.
22. 3-Oxotetradecanoyl-[acp] <=> (3R)-3-Hydroxytetradecanoyl-[acyl-carrier protein]. (3R)-3-Hydroxytetradecanoyl-[acyl-carrier protein] + NADP+ <=> 3-Oxotetradecanoyl-[acp] + NADPH + H+ (R04566, EC 1.1.1.100). Catalysed by 3-oxoacyl-[acyl-carrier protein] reductase: EF1773, fabG.
23. (3R)-3-Hydroxytetradecanoyl-[acyl-carrier protein] <=> trans-Tetradec-2-enoyl-[acp]. (3R)-3-Hydroxytetradecanoyl-[acyl-carrier protein] <=> trans-Tetradec-2-enoyl-[acp] + H2O (R04568, EC 4.2.1.59). Catalysed by 3-hydroxyacyl-[acyl-carrier-protein] dehydratase: fabZ-1, fabZ-2.
24. trans-Tetradec-2-enoyl-[acp] <=> Tetradecanoyl-[acp]. Tetradecanoyl-[acp] + NAD+ <=> trans-Tetradec-2-enoyl-[acp] + NADH + H+ (R04966, EC 1.3.1.9). Catalysed by enoyl-[acyl-carrier protein] reductase I: fabI; enoyl-[acyl-carrier protein] reductase II: fabK. Alternatively: Tetradecanoyl-[acp] + NADP+ <=> trans-Tetradec-2-enoyl-[acp] + NADPH + H+ (R04967, EC 1.3.1.10). Catalysed by enoyl-[acyl-carrier protein] reductase I: fabI.
25. Tetradecanoyl-[acp] + Malonyl-[acyl-carrier protein] => 3-Oxohexadecanoyl-[acp]. Tetradecanoyl-[acp] + Malonyl-[acyl-carrier protein] <=> 3-Oxohexadecanoyl-[acp] + CO2 + Acyl-carrier protein (R04968, EC 2.3.1.179). Catalysed by 3-oxoacyl-[acyl-carrier-protein] synthase II: fabF-1, fabF-2.
26. 3-Oxohexadecanoyl-[acp] <=> (3R)-3-Hydroxypalmitoyl-[acyl-carrier protein]. (3R)-3-Hydroxypalmitoyl-[acyl-carrier protein] + NADP+ <=> 3-Oxohexadecanoyl-[acp] + NADPH + H+ (R04543, EC 1.1.1.100). Catalysed by 3-oxoacyl-[acyl-carrier protein] reductase: EF1773, fabG.
27. (3R)-3-Hydroxypalmitoyl-[acyl-carrier protein] <=> trans-Hexadec-2-enoyl-[acp]. (3R)-3-Hydroxypalmitoyl-[acyl-carrier protein] <=> trans-Hexadec-2-enoyl-[acp] + H2O (R04544, EC 4.2.1.59). Catalysed by 3-hydroxyacyl-[acyl-carrier-protein] dehydratase: fabZ-1, fabZ-2.
28. trans-Hexadec-2-enoyl-[acp] <=> Hexadecanoyl-[acp]. Hexadecanoyl-[acp] + NAD+ <=> trans-Hexadec-2-enoyl-[acp] + NADH + H+ (R04969, EC 1.3.1.9). Catalysed by enoyl-[acyl-carrier protein] reductase I: fabI; enoyl-[acyl-carrier protein] reductase II: fabK. Alternatively: Hexadecanoyl-[acp] + NADP+ <=> trans-Hexadec-2-enoyl-[acp] + NADPH + H+ (R04970, EC 1.3.1.10). Catalysed by enoyl-[acyl-carrier protein] reductase I: fabI.

[Reaction sequence 2 (genes listed for only part of it)]
1. Acetyl-CoA <=> Malonyl-CoA. ATP + Acetyl-CoA + HCO3- <=> ADP + Orthophosphate + Malonyl-CoA (R00742, EC 6.4.1.2). Catalysed by acetyl-CoA carboxylase, biotin carboxylase subunit: accC (EF2877); acetyl-CoA carboxylase carboxyl transferase subunit alpha: accA (EF2875); acetyl-CoA carboxylase carboxyl transferase subunit beta: accD (EF2876); acetyl-CoA carboxylase biotin carboxyl carrier protein: accB (EF2879).
2. Malonyl-CoA => Malonyl-[acyl-carrier protein]. Malonyl-CoA + Acyl-carrier protein <=> CoA + Malonyl-[acyl-carrier protein] (R01626, EC 2.3.1.39). Catalysed by [acyl-carrier-protein] S-malonyltransferase: fabD (EF2882).
3. From the substrate of step 1: Acetyl-CoA => Acetyl-[acyl-carrier protein]. Reaction R01624. No gene is listed for this step.
4. Acetyl-[acyl-carrier protein] + Malonyl-[acyl-carrier protein] => Acetoacetyl-[acp]. Reaction R04355 (fabF-1, fabF-2), as in step 1 of reaction sequence 1.
- Alternative to steps 3-4: Acetyl-CoA + Malonyl-[acyl-carrier protein] => Acetoacetyl-[acp]. Acetyl-CoA + Malonyl-[acyl-carrier protein] <=> Acetoacetyl-[acp] + CoA + CO2 (R10707, EC 2.3.1.180). Catalysed by 3-oxoacyl-[acyl-carrier-protein] synthase III: fabH (EF2885).

[Further reactions]
- Acyl-[acyl-carrier protein] + Malonyl-[acyl-carrier protein] => 3-Oxoacyl-[acyl-carrier protein]. Acyl-[acyl-carrier protein] + Malonyl-[acyl-carrier protein] <=> 3-Oxoacyl-[acyl-carrier protein] + CO2 + Acyl-carrier protein (R02768, EC 2.3.1.179). Catalysed by 3-oxoacyl-[acyl-carrier-protein] synthase II: fabF-1, fabF-2.
- 3-Oxoacyl-[acyl-carrier protein] <=> (3R)-3-Hydroxyacyl-[acyl-carrier protein]. (3R)-3-Hydroxyacyl-[acyl-carrier protein] + NADP+ <=> 3-Oxoacyl-[acyl-carrier protein] + NADPH + H+ (R02767, EC 1.1.1.100). Catalysed by 3-oxoacyl-[acyl-carrier protein] reductase: EF1773, fabG.
- (3R)-3-Hydroxyacyl-[acyl-carrier protein] <=> trans-2,3-Dehydroacyl-[acyl-carrier protein]. (3R)-3-Hydroxyacyl-[acyl-carrier protein] <=> trans-2,3-Dehydroacyl-[acyl-carrier protein] + H2O (R10208, EC 4.2.1.59). Catalysed by 3-hydroxyacyl-[acyl-carrier-protein] dehydratase: fabZ-1, fabZ-2.
- trans-2,3-Dehydroacyl-[acyl-carrier protein] <=> Acyl-[acyl-carrier protein]. Acyl-[acyl-carrier protein] + NAD+ <=> trans-2,3-Dehydroacyl-[acyl-carrier protein] + NADH + H+ (R01403, EC 1.3.1.9). Catalysed by enoyl-[acyl-carrier protein] reductase I: fabI; enoyl-[acyl-carrier protein] reductase II: fabK.
- trans-2,3-Dehydroacyl-[acyl-carrier protein] <=> Acyl-[acyl-carrier protein]. Acyl-[acyl-carrier protein] + NADP+ <=> trans-2,3-Dehydroacyl-[acyl-carrier protein] + NADPH + H+ (R01404, EC 1.3.1.10). Catalysed by enoyl-[acyl-carrier protein] reductase I: fabI.
- Hexadecanoyl-[acp] + Malonyl-[acyl-carrier protein] => 3-Oxostearoyl-[acp]. Hexadecanoyl-[acp] + Malonyl-[acyl-carrier protein] <=> 3-Oxostearoyl-[acp] + Acyl-carrier protein + CO2 (R07762, EC 2.3.1.179). Catalysed by 3-oxoacyl-[acyl-carrier-protein] synthase II: fabF-1, fabF-2.
- 3-Oxostearoyl-[acp] <=> (3R)-3-Hydroxyoctadecanoyl-[acyl-carrier protein]. 3-Oxostearoyl-[acp] + NADPH + H+ <=> (3R)-3-Hydroxyoctadecanoyl-[acyl-carrier protein] + NADP+ (R07763, EC 1.1.1.100). Catalysed by 3-oxoacyl-[acyl-carrier protein] reductase: EF1773, fabG.
- (3R)-3-Hydroxyoctadecanoyl-[acyl-carrier protein] <=> (2E)-Octadecenoyl-[acp]. (3R)-3-Hydroxyoctadecanoyl-[acyl-carrier protein] <=> (2E)-Octadecenoyl-[acp] + H2O (R07764, EC 2.3.1.-, 4.2.1.-). Catalysed by 3-hydroxyacyl-[acyl-carrier-protein] dehydratase: fabZ-1, fabZ-2.
- (2E)-Octadecenoyl-[acp] <=> Octadecanoyl-[acyl-carrier protein]. (2E)-Octadecenoyl-[acp] + NADH + H+ <=> Octadecanoyl-[acyl-carrier protein] + NAD+ (R07765, EC 1.3.1.9). Catalysed by enoyl-[acyl-carrier protein] reductase I: fabI; enoyl-[acyl-carrier protein] reductase II: fabK.

[Other genes on the map]
- EF2884: acyl carrier protein, putative [K02078]
- acpP (EF3111): acyl carrier protein [K02078]

This pathway is Fatty acid biosynthesis - Enterococcus faecalis V583.
KEGG pathway efa00061
Class: Metabolism > Lipid metabolism

[Modules complete in this genome]
- Fatty acid biosynthesis, initiation (M00082)
- Fatty acid biosynthesis, elongation (M00083)
